Pathway: Degradation of aromatic compounds - Acetobacterium carbinolicum
KEGG pathway acag01220
Organism: Acetobacterium carbinolicum (Prokaryotes > Bacteria > Clostridia > Acetobacterium)
The steps and any description are KEGG's general ones. This genome's genes are matched to them by orthology.
Only part of this genome's gene assignments is listed here.
Class: Pathway map

[Reactions]
  Acetaldehyde => Acetyl-CoA. Acetaldehyde + CoA + NAD+ <=> Acetyl-CoA + NADH + H+ (R00228, EC 1.2.1.10). Catalysed by acetaldehyde dehydrogenase / alcohol dehydrogenase: adhE (ACIZ62_16490).
  1-Hydroxymethylnaphthalene => 1-Naphthaldehyde. 1-Hydroxymethylnaphthalene + NAD+ <=> 1-Naphthaldehyde + NADH + H+ (R06917, EC 1.1.1.1). Catalysed by acetaldehyde dehydrogenase / alcohol dehydrogenase: adhE.
  (2-Naphthyl)methanol => 2-Naphthaldehyde. (2-Naphthyl)methanol + NAD+ <=> 2-Naphthaldehyde + NADH + H+ (R06927, EC 1.1.1.1). Catalysed by acetaldehyde dehydrogenase / alcohol dehydrogenase: adhE.
